Membrane bioenergetics in Bacillus subtilis subsp. subtilis str. 168
Subsystem of iBB1018 (extrevaro/e-merlin), a genome-scale metabolic model of Bacillus subtilis subsp. subtilis str. 168. It holds 6 reactions and 24 genes.
The model file names no subsystems; reactions are grouped by the subsystem or pathway that their identifiers have in BiGG, VMH, KEGG or MetaCyc, so a group may be only a fragment of its pathway.

reaction | equation | compartment | EC | gene rule | PMID
FLVR_1: reduced-riboflavinNADP+ oxidoreductase | 2 H + Nicotinamide adenine dinucleotide phosphate reduced + Riboflavin -> NADP+ + Reduced_riboflavin | cytosol | 1.5.1.30, 1.5.1.41 | nfrAA or hypO or nfrAB or ydgI or ydfN or noxC | -
CYOO3: cytochrome-c oxidase (H+/e- = 2) | 2 Ferrocytochrome [cytosol] + 6 H [cytosol] + 0.5 O2 [cytosol] -> 2 Ferricytochrome [cytosol] + 4 H [extracellular space] + H2O [cytosol] | several | 1.9.3.1 | ctaC and ctaD and ctaE and ctaF | -
CYOR3m: cytochrome-c reductase (menaquinol 7 3 protons) | 2 Ferricytochrome [cytosol] + H [cytosol] + Menaquinol 7 [cytosol] -> 2 Ferrocytochrome [cytosol] + 3 H [extracellular space] + Menaquinone_7 [cytosol] | several | - | qcrC and qcrB and qcrA | -
NADH4: NADH dehydrogenase (Menaquinone 7  cpd00418 proton) | H + Menaquinone_7 + Nicotinamide adenine dinucleotide reduced -> Menaquinol 7 + NAD+ | cytosol | - | ndh or yumB or yutJ | -
CYTB_B3: menauinol oxidase (72 protons) | 4 H [cytosol] + Menaquinol 7 [cytosol] + 0.5 O2 [cytosol] -> 4 H [extracellular space] + H2O [cytosol] + Menaquinone_7 [cytosol] | several | - | qoxD and qoxC and qoxB and qoxA | -
NTR3B: nitrate reductase | 2 H [cytosol] + Menaquinol 7 [cytosol] + Nitrate [cytosol] -> 2 H [extracellular space] + H2O [cytosol] + Menaquinone_7 [cytosol] + Nitrite [cytosol] | several | - | narI and narJ and narH and narG | -